Path2Models BMID000000142119: Nitrogen metabolism
Organism: Leptolyngbya sp. PCC 7376
17 reactions and 10 genes.
The model assigns no subsystems; reactions are grouped by the KEGG pathway of their KEGG reaction, so a group may be only a fragment of its pathway. Arrows are two-way because the pipeline did not curate directions.

reaction | equation | compartment | EC | gene rule | PMID
L-Glutamate:ammonia ligase (ADP-forming) | H(+) + L-glutamine zwitterion + ADP + phosphate ⇌ NH4(+) + ATP + L-glutamate | intracellular | 6.3.1.2 | Lepto7376_0545 | -
L-Glutamate:NADP+ oxidoreductase (deaminating) | H2O + NADP(+) + L-glutamate ⇌ H(+) + NH4(+) + 2-oxoglutarate + NADPH | intracellular | 1.4.1.13, 1.4.1.2, 1.4.1.3, 1.4.1.4 | Lepto7376_1291 or Lepto7376_4294 | -
L-glutamate:NAD+ oxidoreductase (deaminating) | H2O + NAD(+) + L-glutamate ⇌ H(+) + NADH(2-) + NH4(+) + 2-oxoglutarate | intracellular | 1.4.1.2, 1.4.1.3, 1.4.1.4 | Lepto7376_1291 or Lepto7376_4294 | -
L-glutamate:NAD+ oxidoreductase (transaminating) | H(+) + NADH(2-) + 2-oxoglutarate + L-glutamine zwitterion ⇌ NAD(+) + 2 L-glutamate | intracellular | 1.4.1.14 | Lepto7376_1291 or Lepto7376_4294 | -
L-Glutamate:NADP+ oxidoreductase (transaminating) | H(+) + 2-oxoglutarate + L-glutamine zwitterion + NADPH ⇌ NADP(+) + 2 L-glutamate | intracellular | 1.4.1.13 | Lepto7376_1291 or Lepto7376_4294 | -
Nitrite reductase (NAD(P)H) | 5 H(+) + nitrite + 3 NADPH ⇌ NH4(+) + 2 H2O + 3 NADP(+) | intracellular | 1.7.1.4 | Lepto7376_1066 or Lepto7376_1067 | -
nitrite:NADP+ oxidoreductase | H(+) + nitrate + NADPH ⇌ nitrite + H2O + NADP(+) | intracellular | 1.7.1.1, 1.7.1.2, 1.7.1.3 | Lepto7376_0780 | -
nitrite:ferredoxin oxidoreductase | nitrite + 2 oxidized ferredoxin + H2O ⇌ 2 reduced ferredoxin + nitrate | intracellular | 1.7.7.2 | Lepto7376_0780 | -
reduced ferredoxin:dinitrogen oxidoreductase (ATP-hydrolysing) | 8 H(+) + 8 reduced ferredoxin + 16 H2O + 16 ATP + dinitrogen ⇌ 2 NH4(+) + 8 oxidized ferredoxin + 16 ADP + 16 phosphate + H2 | intracellular | 1.18.6.1 | Lepto7376_1367 | -
Ammonia:ferredoxin oxidoreductase | 7 H(+) + nitrite + 6 reduced ferredoxin ⇌ NH4(+) + 6 oxidized ferredoxin + 2 H2O | intracellular | 1.7.7.1 | Lepto7376_1066 or Lepto7376_1067 | -
NIRBD-RXN.c | 5 H(+) + 3 NADH(2-) + nitrite ⇌ NH4(+) + 2 H2O + 3 NAD(+) | intracellular | 1.6.6.-, 1.7.1.4 | Lepto7376_1066 or Lepto7376_1067 | -
nitrite:NAD+ oxidoreductase | H(+) + NADH(2-) + nitrate ⇌ nitrite + H2O + NAD(+) | intracellular | 1.17.3.2, 1.7.1.1, 1.7.1.2 | Lepto7376_0780 | -
nitrite:acceptor oxidoreductase | nitrite + H2O + an oxidized electron acceptor ⇌ nitrate + AH2 | intracellular | 1.7.99.4 | Lepto7376_0780 | -
ammonia:ferricytochrome-c oxidoreductase | 6 H(+) + nitrite + 6 ferrocytochrome c ⇌ NH4(+) + 2 H2O + 6 ferricytochrome c | intracellular | 1.7.2.2 | Lepto7376_1066 or Lepto7376_1067 | -
Reduced flavodoxin:dinitrogen oxidoreductase (ATP-hydrolysing) | H2O + ATP + 6 a reduced flavodoxin + dinitrogen ⇌ 2 NH4(+) + 6 an oxidized flavodoxin + ADP + phosphate | intracellular | 1.19.6.1 | Lepto7376_1367 | -
carbonate hydro-lyase (carbon-dioxide-forming) | H(+) + bicarbonate ⇌ CO(2) + H2O | intracellular | 1.6.5.4, 4.2.1.1 | Lepto7376_1335 or Lepto7376_2090 | -
Cyanate C-N-lyase | H(+) + CO(2) + carbamate ⇌ H(+) + isocyanic acid + bicarbonate | intracellular | 4.2.1.104 | Lepto7376_3476 | -